A KEGG organism pathway
Organism: Actinoallomurus sp. NBC_01490 (Prokaryotes > Bacteria > Actinomycetota > Actinoallomurus) (part 3 of 3)
Derived from the reference map by orthology, which does not show that the pathway is active here.

## Further reactions
* Phosphatidylethanolamine <=> 1,2-Diacyl-sn-glycerol. Phosphatidylethanolamine + H2O <=> 1,2-Diacyl-sn-glycerol + Ethanolamine phosphate (R02052, EC 3.1.4.3). Catalysed by phospholipase C: OG417_16310, OG417_20920, OG417_30350, OG417_36375, OG417_37840, OG417_37845.
* ADP <=> ATP. ATP + NDP <=> ADP + Nucleoside triphosphate (R00331, EC 2.7.4.6). Catalysed by nucleoside-diphosphate kinase: ndk (OG417_41945).
* L-Ornithine <=> L-Glutamate 5-semialdehyde. L-Ornithine + 2-Oxoglutarate <=> L-Glutamate 5-semialdehyde + L-Glutamate (R00667, EC 2.6.1.13). Catalysed by ornithine--oxo-acid transaminase: rocD (OG417_43090).
* L-Glutamate 5-semialdehyde <=> L-Glutamyl 5-phosphate. L-Glutamate 5-semialdehyde + Orthophosphate + NADP+ <=> L-Glutamyl 5-phosphate + NADPH + H+ (R03313, EC 1.2.1.41). Catalysed by glutamate-5-semialdehyde dehydrogenase: OG417_41830.
* N-Acetyl-L-glutamate 5-semialdehyde <=> N-Acetyl-L-glutamate 5-phosphate. N-Acetyl-L-glutamate 5-semialdehyde + Orthophosphate + NADP+ <=> N-Acetyl-L-glutamate 5-phosphate + NADPH + H+ (R03443, EC 1.2.1.38). Catalysed by N-acetyl-gamma-glutamyl-phosphate reductase: argC (OG417_27100).
* sn-Glycerol 3-phosphate <=> Glycerone phosphate. sn-Glycerol 3-phosphate + NAD+ <=> Glycerone phosphate + NADH + H+ (R00842, EC 1.1.1.94). Catalysed by glycerol-3-phosphate dehydrogenase (NAD(P)+): OG417_16645.
* sn-Glycerol 3-phosphate <=> Glycerone phosphate. sn-Glycerol 3-phosphate + NADP+ <=> Glycerone phosphate + NADPH + H+ (R00844, EC 1.1.1.94). Catalysed by glycerol-3-phosphate dehydrogenase (NAD(P)+): OG417_16645.
* sn-Glycerol 3-phosphate <=> Glycerone phosphate. sn-Glycerol 3-phosphate + FAD <=> Glycerone phosphate + FADH2 (R00848, EC 1.1.5.3). Catalysed by glycerol-3-phosphate dehydrogenase: glpD (OG417_05860), OG417_37810, OG417_41490.
* D-Ribulose 5-phosphate <=> D-Xylulose 5-phosphate (R01529, EC 5.1.3.1). Catalysed by ribulose-phosphate 3-epimerase: rpe (OG417_19920).
* 2-Polyprenyl-6-methoxy-1,4-benzoquinone <=> 2-Polyprenyl-3-methyl-6-methoxy-1,4-benzoquinone. 2-Polyprenyl-6-methoxy-1,4-benzoquinone + S-Adenosyl-L-methionine <=> 2-Polyprenyl-3-methyl-6-methoxy-1,4-benzoquinone + S-Adenosyl-L-homocysteine (R08774). Catalysed by demethylmenaquinone methyltransferase / 2-methoxy-6-polyprenyl-1,4-benzoquinol methylase: OG417_49470.
* D-Fructose 6-phosphate <=> D-Fructose 1,6-bisphosphate. ATP + D-Fructose 6-phosphate <=> ADP + D-Fructose 1,6-bisphosphate (R00756, EC 2.7.1.11). Catalysed by ATP-dependent phosphofructokinase / diphosphate-dependent phosphofructokinase: OG417_19640.
* D-Fructose 1,6-bisphosphate <=> Glycerone phosphate + D-Glyceraldehyde 3-phosphate (R01068, EC 4.1.2.13). Catalysed by fructose 1,6-bisphosphate aldolase/phosphatase: fbp (OG417_25415); fructose-bisphosphate aldolase, class II: fbaA (OG417_03710), OG417_35155, OG417_38490; fructose-bisphosphate aldolase, class I: OG417_31790.
* D-Glyceraldehyde 3-phosphate <=> Glycerone phosphate (R01015, EC 5.3.1.1). Catalysed by triosephosphate isomerase (TIM): tpiA (OG417_27340).
* D-Glyceraldehyde 3-phosphate <=> 3-Phospho-D-glyceroyl phosphate. D-Glyceraldehyde 3-phosphate + Orthophosphate + NAD+ <=> 3-Phospho-D-glyceroyl phosphate + NADH + H+ (R01061, EC 1.2.1.12). Catalysed by glyceraldehyde 3-phosphate dehydrogenase (phosphorylating): gap (OG417_27330), gap (OG417_36790).
* D-Glyceraldehyde 3-phosphate + D-Fructose 6-phosphate <=> D-Erythrose 4-phosphate + D-Xylulose 5-phosphate. D-Fructose 6-phosphate + D-Glyceraldehyde 3-phosphate <=> D-Erythrose 4-phosphate + D-Xylulose 5-phosphate (R01067, EC 2.2.1.1). Catalysed by transketolase: tkt (OG417_24460), tkt (OG417_27430), OG417_32305, OG417_32310, OG417_39935.
* D-Glyceraldehyde 3-phosphate + Sedoheptulose 7-phosphate <=> D-Xylulose 5-phosphate + D-Ribose 5-phosphate. Sedoheptulose 7-phosphate + D-Glyceraldehyde 3-phosphate <=> D-Ribose 5-phosphate + D-Xylulose 5-phosphate (R01641, EC 2.2.1.1). Catalysed by transketolase: tkt, OG417_32305, OG417_32310, OG417_39935.
* D-Ribose 5-phosphate <=> 5-Phospho-alpha-D-ribose 1-diphosphate. ATP + D-Ribose 5-phosphate <=> AMP + 5-Phospho-alpha-D-ribose 1-diphosphate (R01049, EC 2.7.6.1). Catalysed by ribose-phosphate pyrophosphokinase: OG417_04765, OG417_25450, OG417_44015.
* D-Ribose 5-phosphate <=> D-Ribulose 5-phosphate (R01056, EC 5.3.1.6). Catalysed by ribose 5-phosphate isomerase A: rpiA (OG417_24475); ribose 5-phosphate isomerase B: OG417_10080, OG417_14525, OG417_26235.
* D-Glyceraldehyde 3-phosphate + Sedoheptulose 7-phosphate <=> D-Erythrose 4-phosphate + D-Fructose 6-phosphate. Sedoheptulose 7-phosphate + D-Glyceraldehyde 3-phosphate <=> D-Erythrose 4-phosphate + D-Fructose 6-phosphate (R08575, EC 2.2.1.2). Catalysed by transaldolase: tal (OG417_27425).
* D-Fructose 6-phosphate <=> D-Fructose 1,6-bisphosphate. D-Fructose 1,6-bisphosphate + H2O <=> D-Fructose 6-phosphate + Orthophosphate (R00762, EC 3.1.3.11). Catalysed by fructose 1,6-bisphosphate aldolase/phosphatase: fbp; fructose-1,6-bisphosphatase II: glpX (OG417_43365).
* D-Fructose 6-phosphate <=> D-Fructose 1,6-bisphosphate. Diphosphate + D-Fructose 6-phosphate <=> Orthophosphate + D-Fructose 1,6-bisphosphate (R00764, EC 2.7.1.90). Catalysed by ATP-dependent phosphofructokinase / diphosphate-dependent phosphofructokinase: OG417_19640.
* 2-Oxoadipate <=> Glutaryl-CoA. 2-Oxoadipate + CoA + NAD+ <=> Glutaryl-CoA + CO2 + NADH + H+ (R01933, EC 1.2.1.-). Catalysed by dihydrolipoyl dehydrogenase: lpdA.
* Glutaryl-CoA <=> Crotonoyl-CoA. Glutaryl-CoA + Electron-transferring flavoprotein <=> Crotonoyl-CoA + Reduced electron-transferring flavoprotein + CO2 (R02488, EC 1.3.8.6). Catalysed by glutaryl-CoA dehydrogenase: OG417_15830, OG417_33545, OG417_48185.
* Deacetylcephalosporin C <=> Cephalosporin C. Cephalosporin C + H2O <=> Deacetylcephalosporin C + Acetate (R03062, EC 3.1.1.41). Catalysed by cephalosporin-C deacetylase: OG417_32725.
* GDP-valienol + Validamine 7-phosphate <=> Validoxylamine A 7'-phosphate. GDP-valienol + Validamine 7-phosphate <=> Validoxylamine A 7'-phosphate + GDP (R11497, EC 2.5.1.135). Catalysed by validamine 7-phosphate valienyltransferase: OG417_31645.
* Indole <=> L-Tryptophan. L-Serine + Indole <=> L-Tryptophan + H2O (R00674, EC 4.2.1.20). Catalysed by tryptophan synthase alpha chain: trpA; tryptophan synthase beta chain: trpB.
* L-Arginine <=> Urea + L-Ornithine. L-Arginine + H2O <=> L-Ornithine + Urea (R00551, EC 3.5.3.1). Catalysed by arginase: OG417_01565.
* L-Arginine <=> L-Citrulline. L-Arginine + H2O <=> L-Citrulline + Ammonia (R00552, EC 3.5.3.6). Catalysed by arginine deiminase: OG417_02615.
* L-Arginine <=> Agmatine. L-Arginine <=> Agmatine + CO2 (R00566, EC 4.1.1.19). Catalysed by arginine decarboxylase: OG417_31055; arginine decarboxylase: OG417_48505.
* Agmatine <=> Putrescine. Agmatine + H2O <=> Putrescine + Urea (R01157, EC 3.5.3.11). Catalysed by agmatinase: OG417_36000.
* Propanoyl-CoA <=> (S)-Methylmalonyl-CoA. ATP + Propanoyl-CoA + HCO3- <=> ADP + Orthophosphate + (S)-Methylmalonyl-CoA (R01859, EC 6.4.1.3). Catalysed by acetyl-CoA/propionyl-CoA/long-chain acyl-CoA carboxylase, biotin carboxylase, biotin carboxyl carrier protein: OG417_06490, OG417_13060; acetyl-CoA/propionyl-CoA carboxylase carboxyl transferase subunit: OG417_40740, OG417_42985; propionyl-CoA/long-chain acyl-CoA carboxylase carboxyl transferase subunit: OG417_06615; acyl-CoA carboxylase epsilon subunit: OG417_06610.
* Prephenate <=> 3-(4-Hydroxyphenyl)pyruvate. Prephenate + NAD+ <=> 3-(4-Hydroxyphenyl)pyruvate + CO2 + NADH + H+ (R01728, EC 1.3.1.12). Catalysed by prephenate dehydrogenase: OG417_21180.
* Isocitrate <=> Oxalosuccinate. Isocitrate + NADP+ <=> Oxalosuccinate + NADPH + H+ (R01899, EC 1.1.1.42). Catalysed by isocitrate dehydrogenase: OG417_06255.
* Oxalosuccinate <=> 2-Oxoglutarate. Oxalosuccinate <=> 2-Oxoglutarate + CO2 (R00268, EC 1.1.1.42). Catalysed by isocitrate dehydrogenase: OG417_06255.
* (S)-Malate <=> Fumarate. (S)-Malate <=> Fumarate + H2O (R01082, EC 4.2.1.2). Catalysed by fumarate hydratase, class I: OG417_43445; fumarate hydratase, class II: OG417_43460.
* alpha-D-Glucose 6-phosphate <=> beta-D-Glucose 6-phosphate (R02739, EC 5.3.1.9). Catalysed by glucose-6-phosphate isomerase: OG417_27420, pgi (OG417_41065); glucose-6-phosphate isomerase, archaeal: OG417_52810.
* beta-D-Glucose 6-phosphate <=> D-Glucono-1,5-lactone 6-phosphate. beta-D-Glucose 6-phosphate + NADP+ <=> D-Glucono-1,5-lactone 6-phosphate + NADPH + H+ (R02736, EC 1.1.1.363, 1.1.1.49). Catalysed by glucose-6-phosphate 1-dehydrogenase: OG417_11630, zwf (OG417_24480), zwf (OG417_27415).
* D-Glucono-1,5-lactone 6-phosphate <=> 6-Phospho-D-gluconate. D-Glucono-1,5-lactone 6-phosphate + H2O <=> 6-Phospho-D-gluconate (R02035, EC 3.1.1.31). Catalysed by 6-phosphogluconolactonase: pgl (OG417_27405).
* 6-Phospho-D-gluconate <=> D-Ribulose 5-phosphate. 6-Phospho-D-gluconate + NADP+ <=> D-Ribulose 5-phosphate + CO2 + NADPH + H+ (R01528, EC 1.1.1.44). Catalysed by 6-phosphogluconate dehydrogenase: gnd (OG417_01950), gnd (OG417_24470), gndA (OG417_38780).
* 6-Phospho-D-gluconate <=> D-Ribulose 5-phosphate. 6-Phospho-D-gluconate + NAD+ <=> D-Ribulose 5-phosphate + CO2 + NADH + H+ (R10221, EC 1.1.1.343). Catalysed by 6-phosphogluconate dehydrogenase: gnd, gndA.
* beta-D-Glucose 6-phosphate <=> D-Glucono-1,5-lactone 6-phosphate. beta-D-Glucose 6-phosphate + NAD+ <=> D-Glucono-1,5-lactone 6-phosphate + NADH + H+ (R10907, EC 1.1.1.363). Catalysed by glucose-6-phosphate 1-dehydrogenase: OG417_11630, zwf.
* alpha-D-Glucose 6-phosphate <=> beta-D-Fructose 6-phosphate (R02740, EC 5.3.1.9). Catalysed by glucose-6-phosphate isomerase: OG417_27420, pgi; glucose-6-phosphate isomerase, archaeal: OG417_52810.
* alpha-D-Glucose 6-phosphate <=> D-Fructose 6-phosphate (R13199, EC 5.3.1.9). Catalysed by glucose-6-phosphate isomerase: OG417_27420, pgi; glucose-6-phosphate isomerase, archaeal: OG417_52810.
* D-Glucose 6-phosphate <=> D-Glucose. ATP + D-Glucose <=> ADP + D-Glucose 6-phosphate (R00299, EC 2.7.1.2). Catalysed by glucokinase: OG417_13500, OG417_14205, OG417_19625, OG417_35490, OG417_35995, OG417_43685.
* D-Glucono-1,5-lactone <=> D-Gluconic acid. D-Glucono-1,5-lactone + H2O <=> D-Gluconic acid (R01519, EC 3.1.1.17). Catalysed by gluconolactonase: OG417_21795.
* D-Gluconic acid <=> 6-Phospho-D-gluconate. ATP + D-Gluconic acid <=> ADP + 6-Phospho-D-gluconate (R01737, EC 2.7.1.12). Catalysed by gluconokinase: OG417_10040.
* D-Glucose 6-phosphate <=> D-Fructose 6-phosphate (R00771, EC 5.3.1.9). Catalysed by glucose-6-phosphate isomerase: OG417_27420, pgi; glucose-6-phosphate isomerase, archaeal: OG417_52810.
* D-Glucose 6-phosphate <=> 1D-myo-Inositol 3-phosphate (R07324, EC 5.5.1.4). Catalysed by myo-inositol-1-phosphate synthase: OG417_01785, OG417_32555.
* 1D-myo-Inositol 3-phosphate <=> myo-Inositol. 1D-myo-Inositol 3-phosphate + H2O <=> myo-Inositol + Orthophosphate (R01187, EC 3.1.3.25). Catalysed by myo-inositol-1(or 4)-monophosphatase: OG417_02225, OG417_29600, OG417_39140.
* myo-Inositol <=> 2,4,6/3,5-Pentahydroxycyclohexanone. myo-Inositol + NAD+ <=> 2,4,6/3,5-Pentahydroxycyclohexanone + NADH + H+ (R01183, EC 1.1.1.18). Catalysed by myo-inositol 2-dehydrogenase / D-chiro-inositol 1-dehydrogenase: OG417_37340.
* Starch <=> D-Glucose 1-phosphate. Starch + Orthophosphate <=> Amylose + D-Glucose 1-phosphate (R02111, EC 2.4.1.1). Catalysed by glycogen phosphorylase: glgP (OG417_15990); 4-alpha-glucanotransferase: malQ (OG417_14470).
* Starch <=> Maltose + Dextrin. Starch <=> Dextrin + Maltose (R02112, EC 3.2.1.1, 3.2.1.133). Catalysed by cyclomaltodextrinase / maltogenic alpha-amylase / neopullulanase: OG417_27265; maltose alpha-D-glucosyltransferase / alpha-amylase: treS (OG417_15980).
* Maltodextrin <=> Maltose. Maltodextrin + H2O <=> Maltose (R11262, EC 3.2.1.1, 3.2.1.133). Catalysed by cyclomaltodextrinase / maltogenic alpha-amylase / neopullulanase: OG417_27265; maltose alpha-D-glucosyltransferase / alpha-amylase: treS.
* alpha,alpha-Trehalose <=> D-Glucose. alpha,alpha-Trehalose + H2O <=> 2 D-Glucose (R00010, EC 3.2.1.28). Catalysed by alpha,alpha-trehalase: OG417_21585; alpha,alpha-trehalase: OG417_11625, OG417_18610.
* L-Homoserine <=> O-Succinyl-L-homoserine. Succinyl-CoA + L-Homoserine <=> CoA + O-Succinyl-L-homoserine (R01777, EC 2.3.1.46). Catalysed by homoserine O-acetyltransferase/O-succinyltransferase: OG417_31000.
* O-Succinyl-L-homoserine <=> Succinate + L-Cystathionine. O-Succinyl-L-homoserine + L-Cysteine <=> L-Cystathionine + Succinate (R03260, EC 2.5.1.48). Catalysed by cystathionine gamma-synthase: OG417_43735.
* Succinate <=> Succinyl-CoA. ATP + Succinate + CoA <=> ADP + Orthophosphate + Succinyl-CoA (R00405, EC 6.2.1.5). Catalysed by succinyl-CoA synthetase alpha subunit: sucD (OG417_06195), sucD (OG417_27645); succinyl-CoA synthetase beta subunit: sucC (OG417_06190), sucC (OG417_27640).
* Succinate <=> Fumarate. Quinone + Succinate <=> Hydroquinone + Fumarate (R02164, EC 1.3.5.1). Catalysed by succinate dehydrogenase flavoprotein subunit: OG417_30950, OG417_43195, OG417_43220; succinate dehydrogenase iron-sulfur subunit: OG417_30955, OG417_43190, OG417_43225; succinate dehydrogenase cytochrome b subunit: sdhC (OG417_30945), OG417_43200.
* L-Threonine <=> Glycine. L-Threonine <=> Glycine + Acetaldehyde (R00751, EC 4.1.2.48). Catalysed by threonine aldolase: OG417_49295.
* L-Threonine <=> 2-Oxobutanoate. L-Threonine <=> 2-Oxobutanoate + Ammonia (R00996, EC 4.3.1.19). Catalysed by threonine dehydratase: OG417_13735, ilvA, OG417_44225, OG417_49480.
* dTDP-3-amino-2,3,6-trideoxy-4-keto-D-glucose <=> dTDP-3-amino-2,3,6-trideoxy-C-methyl-D-erythro-hexopyranos-4-ulose. dTDP-3-amino-2,3,6-trideoxy-4-keto-D-glucose + S-Adenosyl-L-methionine <=> dTDP-3-amino-2,3,6-trideoxy-C-methyl-D-erythro-hexopyranos-4-ulose + S-Adenosyl-L-homocysteine (R06627). Catalysed by methylation protein EvaC: OG417_42730.
* gamma-Carotene <=> Chlorobactene. gamma-Carotene + 2 Acceptor <=> Chlorobactene + 2 Reduced acceptor (R07541, EC 1.3.99.39). Catalysed by carotenoid phi-ring synthase / carotenoid chi-ring synthase: OG417_12390.
* Penicillin <=> 6-Aminopenicillanate. Penicillin + H2O <=> Carboxylate + 6-Aminopenicillanate (R02170, EC 3.5.1.11). Catalysed by penicillin G amidase: OG417_10710, OG417_26465, OG417_30425.
* Penicillin <=> Penicilloic acid. Penicillin + H2O <=> Penicilloic acid (R06363, EC 3.5.2.6). Catalysed by beta-lactamase class A: OG417_04435, bla (OG417_04450), bla (OG417_04455), OG417_47870.
* Fe-coproporphyrin III <=> Coproporphyrin III. Fe-coproporphyrin III + 2 H+ <=> Coproporphyrin III + Fe2+ (R11329, EC 4.99.1.9). Catalysed by protoporphyrin/coproporphyrin ferrochelatase: OG417_39145.
* Aminofructose 6-phosphate <=> Iminoerythrose 4-phosphate. Aminofructose 6-phosphate + D-Ribose 5-phosphate <=> Iminoerythrose 4-phosphate + Sedoheptulose 7-phosphate (R06590, EC 2.2.1.1). Catalysed by transketolase: tkt, OG417_32305, OG417_32310, OG417_39935.
* AMP <=> ADP. ATP + AMP <=> 2 ADP (R00127, EC 2.7.4.3). Catalysed by adenylate kinase: OG417_05580, OG417_24780.
* IMP <=> 1-(5'-Phosphoribosyl)-5-formamido-4-imidazolecarboxamide. IMP + H2O <=> 1-(5'-Phosphoribosyl)-5-formamido-4-imidazolecarboxamide (R01127, EC 3.5.4.10). Catalysed by phosphoribosylaminoimidazolecarboxamide formyltransferase / IMP cyclohydrolase: purH (OG417_06230), OG417_34970.
* IMP <=> Xanthosine 5'-phosphate. IMP + NAD+ + H2O <=> Xanthosine 5'-phosphate + NADH + H+ (R01130, EC 1.1.1.205). Catalysed by IMP dehydrogenase: guaB (OG417_05845), OG417_05850.
* Xanthosine 5'-phosphate <=> Xanthine. Xanthosine 5'-phosphate + Diphosphate <=> Xanthine + 5-Phospho-alpha-D-ribose 1-diphosphate (R02142, EC 2.4.2.8). Catalysed by hypoxanthine phosphoribosyltransferase: hpt (OG417_50055).
* Xanthosine 5'-phosphate <=> Xanthosine. Xanthosine 5'-phosphate + H2O <=> Xanthosine + Orthophosphate (R02719, EC 3.1.3.5). Catalysed by 5'-nucleotidase: OG417_12620; 5'-nucleotidase: OG417_26595.
* Xanthosine <=> Xanthine. Xanthosine + Orthophosphate <=> Xanthine + alpha-D-Ribose 1-phosphate (R02297, EC 2.4.2.1). Catalysed by purine-nucleoside phosphorylase: OG417_06435.
* L-Asparagine <=> L-Aspartate. L-Asparagine + H2O <=> L-Aspartate + Ammonia (R00485, EC 3.5.1.1). Catalysed by L-asparaginase: OG417_08010, OG417_19115.
* Sulfate <=> Adenylyl sulfate. ATP + Sulfate <=> Diphosphate + Adenylyl sulfate (R00529, EC 2.7.7.4). Catalysed by sulfate adenylyltransferase subunit 1: OG417_40300, OG417_43985; sulfate adenylyltransferase subunit 2: cysD (OG417_40305), cysD (OG417_43990); sulfate adenylyltransferase: cysC (OG417_43870).
* L-Asparagine <=> L-Aspartate. ATP + L-Aspartate + L-Glutamine + H2O <=> AMP + Diphosphate + L-Asparagine + L-Glutamate (R00578, EC 6.3.5.4). Catalysed by asparagine synthase (glutamine-hydrolysing): asnB (OG417_12115), asnB (OG417_30690), asnB (OG417_37165).
* N-Acetylornithine <=> L-Ornithine. N-Acetylornithine + H2O <=> Acetate + L-Ornithine (R00669, EC 3.5.1.16). Catalysed by acetylornithine deacetylase: OG417_00950, OG417_13285, OG417_38335, OG417_45575.
* Ethanol <=> Acetaldehyde. Ethanol + NADP+ <=> Acetaldehyde + NADPH + H+ (R00746, EC 1.1.1.2). Catalysed by alcohol/geraniol dehydrogenase (NADP+): OG417_36320; alcohol dehydrogenase (NADP+): OG417_10695, OG417_35325.
* Ethanol <=> Acetaldehyde. Ethanol + NAD+ <=> Acetaldehyde + NADH + H+ (R00754, EC 1.1.1.1). Catalysed by alcohol dehydrogenase: OG417_01065; S-(hydroxymethyl)glutathione dehydrogenase / alcohol dehydrogenase: OG417_14935; alcohol dehydrogenase, propanol-preferring: OG417_08360, OG417_29935, OG417_46065.
* 5-Phosphoribosylamine <=> 5-Phospho-alpha-D-ribose 1-diphosphate. 5-Phosphoribosylamine + Diphosphate + L-Glutamate <=> L-Glutamine + 5-Phospho-alpha-D-ribose 1-diphosphate + H2O (R01072, EC 2.4.2.14). Catalysed by amidophosphoribosyltransferase: purF (OG417_04495).
* L-Leucine <=> 4-Methyl-2-oxopentanoate. L-Leucine + H2O + NAD+ <=> 4-Methyl-2-oxopentanoate + Ammonia + NADH + H+ (R01088, EC 1.4.1.9). Catalysed by leucine dehydrogenase: OG417_34470.
* L-Leucine <=> 4-Methyl-2-oxopentanoate. L-Leucine + 2-Oxoglutarate <=> 4-Methyl-2-oxopentanoate + L-Glutamate (R01090, EC 2.6.1.42). Catalysed by branched-chain amino acid aminotransferase: OG417_16335, OG417_25605.
* Butanoyl-CoA <=> Crotonoyl-CoA. Butanoyl-CoA + FAD <=> FADH2 + Crotonoyl-CoA (R01175, EC 1.3.8.7). Catalysed by acyl-CoA dehydrogenase: OG417_21450, OG417_22160, OG417_25895, OG417_30835, OG417_34980, OG417_39315.
* alpha-D-Glucose <=> beta-D-Glucose (R01602, EC 5.1.3.3). Catalysed by aldose 1-epimerase: OG417_20140.
* beta-D-Glucose <=> beta-D-Glucose 6-phosphate. ATP + beta-D-Glucose <=> ADP + beta-D-Glucose 6-phosphate (R01600, EC 2.7.1.2). Catalysed by glucokinase: OG417_13500, OG417_14205, OG417_19625, OG417_35490, OG417_35995, OG417_43685.
* Apo-[acyl-carrier protein] <=> Acyl-carrier protein. CoA + Apo-[acyl-carrier protein] <=> Adenosine 3',5'-bisphosphate + Acyl-carrier protein (R01625, EC 2.7.8.7). Catalysed by holo-[acyl-carrier protein] synthase: OG417_05745; enterobactin synthetase component D / holo-[acyl-carrier protein] synthase: OG417_42710.
* alpha-D-Glucose <=> alpha-D-Glucose 6-phosphate. ATP + alpha-D-Glucose <=> ADP + alpha-D-Glucose 6-phosphate (R01786, EC 2.7.1.2). Catalysed by glucokinase: OG417_13500, OG417_14205, OG417_19625, OG417_35490, OG417_35995, OG417_43685.
* N-Acetylornithine <=> N-Acetyl-L-glutamate 5-semialdehyde. N-Acetylornithine + 2-Oxoglutarate <=> N-Acetyl-L-glutamate 5-semialdehyde + L-Glutamate (R02283, EC 2.6.1.11). Catalysed by acetylornithine/N-succinyldiaminopimelate aminotransferase: OG417_27115.
* Bilirubin beta-diglucuronide <=> D-Urobilinogen. Bilirubin beta-diglucuronide + 2 H2O + 3 Reduced acceptor <=> D-Urobilinogen + 2 D-Glucuronate + 3 Acceptor (R04979, EC 3.2.1.31). Catalysed by beta-glucuronidase: uidA (OG417_12255).
* Prunasin <=> Mandelonitrile. Prunasin + H2O <=> Mandelonitrile + D-Glucose (R02558, EC 3.2.1.21). Catalysed by beta-glucosidase: OG417_13875, OG417_16210, OG417_35540, OG417_41795; beta-glucosidase: OG417_00475, OG417_11520, OG417_13880, OG417_17435, OG417_24545, OG417_35465.
* Long-chain alcohol <=> Wax ester. Long-chain acyl-CoA + Long-chain alcohol <=> CoA + Wax ester (R13459, EC 2.3.1.75). Catalysed by wax synthase / diacylglycerol O-acyltransferase: OG417_32100.
* Prunasin <=> Amygdalin. Prunasin + D-Glucose <=> Amygdalin + H2O (R02985, EC 3.2.1.21). Catalysed by beta-glucosidase: OG417_13875, OG417_16210, OG417_35540, OG417_41795; beta-glucosidase: OG417_00475, OG417_11520, OG417_13880, OG417_17435, OG417_24545, OG417_35465.
* (S)-3-Hydroxybutanoyl-CoA <=> Crotonoyl-CoA. (S)-3-Hydroxybutanoyl-CoA <=> Crotonoyl-CoA + H2O (R03026, EC 4.2.1.150, 4.2.1.17). Catalysed by enoyl-CoA hydratase: OG417_16040, OG417_42120; short-chain-enoyl-CoA hydratase: OG417_12725, OG417_17270.
* (S)-2-Methylbutanoyl-CoA <=> 2-Methylbut-2-enoyl-CoA. (S)-2-Methylbutanoyl-CoA + Acceptor <=> 2-Methylbut-2-enoyl-CoA + Reduced acceptor (R03172, EC 1.3.8.5, 1.3.8.7). Catalysed by acyl-CoA dehydrogenase: OG417_21450, OG417_22160, OG417_25895, OG417_30835, OG417_34980, OG417_39315; short-chain 2-methylacyl-CoA dehydrogenase: OG417_06820.
* Links (S)-2-Methylbutanoyl-CoA and CoA. (S)-2-Methylbutanoyl-CoA + Enzyme N6-(dihydrolipoyl)lysine <=> CoA + [Dihydrolipoyllysine-residue (2-methylpropanoyl)transferase] S-(2-methylbutanoyl)dihydrolipoyllysine (R03174, EC 2.3.1.168). Catalysed by 2-oxoisovalerate dehydrogenase E2 component (dihydrolipoyl transacylase): OG417_04335, OG417_25360, OG417_32400.
* (S,S)-Butane-2,3-diol <=> (S)-Acetoin. (S,S)-Butane-2,3-diol + NAD+ <=> (S)-Acetoin + NADH + H+ (R03707, EC 1.1.1.76). Catalysed by meso-butanediol dehydrogenase / (S,S)-butanediol dehydrogenase / diacetyl reductase: OG417_08055.
* 5-Phosphoribosylamine <=> 5'-Phosphoribosylglycinamide. ATP + 5-Phosphoribosylamine + Glycine <=> ADP + Orthophosphate + 5'-Phosphoribosylglycinamide (R04144, EC 6.3.4.13). Catalysed by phosphoribosylamine---glycine ligase: purD (OG417_03675).
* 5'-Phosphoribosylglycinamide <=> 5'-Phosphoribosyl-N-formylglycinamide. 10-Formyltetrahydrofolate + 5'-Phosphoribosylglycinamide <=> Tetrahydrofolate + 5'-Phosphoribosyl-N-formylglycinamide (R04325, EC 2.1.2.2). Catalysed by phosphoribosylglycinamide formyltransferase 1: purN (OG417_06225).
* 5'-Phosphoribosyl-N-formylglycinamide <=> 2-(Formamido)-N1-(5'-phosphoribosyl)acetamidine. ATP + 5'-Phosphoribosyl-N-formylglycinamide + L-Glutamine + H2O <=> ADP + Orthophosphate + 2-(Formamido)-N1-(5'-phosphoribosyl)acetamidine + L-Glutamate (R04463, EC 6.3.5.3). Catalysed by phosphoribosylformylglycinamidine synthase subunit PurS: purS (OG417_04300); phosphoribosylformylglycinamidine synthase subunit PurQ / glutaminase: purQ; phosphoribosylformylglycinamidine synthase subunit PurL: purL (OG417_04285).
* 2-(Formamido)-N1-(5'-phosphoribosyl)acetamidine <=> Aminoimidazole ribotide. ATP + 2-(Formamido)-N1-(5'-phosphoribosyl)acetamidine <=> ADP + Orthophosphate + Aminoimidazole ribotide (R04208, EC 6.3.3.1). Catalysed by phosphoribosylformylglycinamidine cyclo-ligase: purM (OG417_04500).
* Aminoimidazole ribotide <=> 5-Carboxyamino-1-(5-phospho-D-ribosyl)imidazole. ATP + Aminoimidazole ribotide + HCO3- <=> ADP + Orthophosphate + 5-Carboxyamino-1-(5-phospho-D-ribosyl)imidazole (R07404, EC 6.3.4.18). Catalysed by 5-(carboxyamino)imidazole ribonucleotide synthase: OG417_06815.
* 5-Carboxyamino-1-(5-phospho-D-ribosyl)imidazole <=> 1-(5-Phospho-D-ribosyl)-5-amino-4-imidazolecarboxylate (R07405, EC 5.4.99.18). Catalysed by 5-(carboxyamino)imidazole ribonucleotide mutase: purE (OG417_06810).
* 1-(5-Phospho-D-ribosyl)-5-amino-4-imidazolecarboxylate <=> 1-(5'-Phosphoribosyl)-5-amino-4-(N-succinocarboxamide)-imidazole. ATP + 1-(5-Phospho-D-ribosyl)-5-amino-4-imidazolecarboxylate + L-Aspartate <=> ADP + Orthophosphate + 1-(5'-Phosphoribosyl)-5-amino-4-(N-succinocarboxamide)-imidazole (R04591, EC 6.3.2.6). Catalysed by phosphoribosylaminoimidazole-succinocarboxamide synthase: OG417_46135.
* 1-(5'-Phosphoribosyl)-5-amino-4-(N-succinocarboxamide)-imidazole <=> 1-(5'-Phosphoribosyl)-5-amino-4-imidazolecarboxamide. 1-(5'-Phosphoribosyl)-5-amino-4-(N-succinocarboxamide)-imidazole <=> Fumarate + 1-(5'-Phosphoribosyl)-5-amino-4-imidazolecarboxamide (R04559, EC 4.3.2.2). Catalysed by adenylosuccinate lyase: purB (OG417_03665).
* 1-(5'-Phosphoribosyl)-5-amino-4-imidazolecarboxamide <=> 1-(5'-Phosphoribosyl)-5-formamido-4-imidazolecarboxamide. 10-Formyltetrahydrofolate + 1-(5'-Phosphoribosyl)-5-amino-4-imidazolecarboxamide <=> Tetrahydrofolate + 1-(5'-Phosphoribosyl)-5-formamido-4-imidazolecarboxamide (R04560, EC 2.1.2.3). Catalysed by phosphoribosylaminoimidazolecarboxamide formyltransferase / IMP cyclohydrolase: purH, OG417_34970.
* (2S,3S)-3-Hydroxy-2-methylbutanoyl-CoA <=> 2-Methylbut-2-enoyl-CoA. (2S,3S)-3-Hydroxy-2-methylbutanoyl-CoA <=> 2-Methylbut-2-enoyl-CoA + H2O (R04204, EC 4.2.1.17). Catalysed by enoyl-CoA hydratase: OG417_16040, OG417_42120.
* 2-Octaprenyl-6-methoxy-1,4-benzoquinone <=> 2-Octaprenyl-3-methyl-6-methoxy-1,4-benzoquinone. 2-Octaprenyl-6-methoxy-1,4-benzoquinone + S-Adenosyl-L-methionine <=> 2-Octaprenyl-3-methyl-6-methoxy-1,4-benzoquinone + S-Adenosyl-L-homocysteine (R04990). Catalysed by demethylmenaquinone methyltransferase / 2-methoxy-6-polyprenyl-1,4-benzoquinol methylase: OG417_49470.
* Diplopterol <=> Squalene. Squalene + H2O <=> Diplopterol (R07323, EC 4.2.1.129). Catalysed by squalene-hopene/tetraprenyl-beta-curcumene cyclase: shc (OG417_26130).
* dTDP-6-deoxy-beta-L-talose <=> dTDP-L-rhamnose (R10279, EC 5.1.3.25). Catalysed by dTDP-L-rhamnose 4-epimerase: OG417_02705.
* meso-2,3-Butanediol <=> (R)-Acetoin. meso-2,3-Butanediol + NAD+ <=> (R)-Acetoin + NADH + H+ (R10505, EC 1.1.1.-). Catalysed by meso-butanediol dehydrogenase / (S,S)-butanediol dehydrogenase / diacetyl reductase: OG417_08055.
* Very-long-chain acyl-CoA <=> Very-long-chain alpha-carboxyacyl-CoA. ATP + Very-long-chain acyl-CoA + HCO3- <=> ADP + Orthophosphate + Very-long-chain alpha-carboxyacyl-CoA (R13256, EC 6.4.1.-). Catalysed by acetyl-CoA/propionyl-CoA/long-chain acyl-CoA carboxylase, biotin carboxylase, biotin carboxyl carrier protein: OG417_06490, OG417_13060; propionyl-CoA/long-chain acyl-CoA carboxylase carboxyl transferase subunit: OG417_06615; acyl-CoA carboxylase epsilon subunit: OG417_06610.
* Valienol 1-phosphate <=> GDP-valienol. GTP + Valienol 1-phosphate <=> Diphosphate + GDP-valienol (R11402, EC 2.7.7.91). Catalysed by valienol-1-phosphate guanylyltransferase: OG417_31665.
* Bilirubin <=> Biliverdin. Bilirubin + Oxidised coenzyme F420-(gamma-Glu)n <=> Biliverdin + Reduced coenzyme F420-(gamma-Glu)n (R12481, EC 1.3.98.-). Catalysed by F420H(2)-dependent biliverdin reductase: OG417_36535.
* Links Very-long-chain acyl-[acyl-carrier protein] and Very-long-chain trans-2-enoyl-[acyl-carrier protein]. Very-long-chain acyl-[acyl-carrier protein] + NAD+ <=> Very-long-chain trans-2-enoyl-[acyl-carrier protein] + NADH + H+ (R13265, EC 1.3.1.118). Catalysed by meromycolic acid enoyl-[acyl-carrier protein] reductase: fabI.
* UDP-glucose <=> D-Glucose 1-phosphate. UTP + D-Glucose 1-phosphate <=> Diphosphate + UDP-glucose (R00289, EC 2.7.7.9). Catalysed by UTP--glucose-1-phosphate uridylyltransferase: galU (OG417_44410).
* D-Fructose <=> D-Fructose 6-phosphate. ATP + D-Fructose <=> ADP + D-Fructose 6-phosphate (R00760, EC 2.7.1.4). Catalysed by fructokinase: OG417_33940, OG417_48245.
* Sucrose <=> D-Fructose. Sucrose + H2O <=> D-Fructose + D-Glucose (R00801, EC 3.2.1.20). Catalysed by alpha-glucosidase: OG417_13935, OG417_19000, OG417_28240, OG417_39360.
* UDP-glucose <=> alpha,alpha'-Trehalose 6-phosphate. UDP-glucose + alpha-D-Glucose 6-phosphate <=> UDP + alpha,alpha'-Trehalose 6-phosphate (R02737, EC 2.4.1.15). Catalysed by trehalose 6-phosphate synthase: OG417_00155, OG417_32315, OG417_42670, OG417_46310.
* alpha,alpha'-Trehalose 6-phosphate <=> alpha,alpha-Trehalose. alpha,alpha'-Trehalose 6-phosphate + H2O <=> alpha,alpha-Trehalose + Orthophosphate (R02778, EC 3.1.3.12). Catalysed by trehalose 6-phosphate phosphatase: otsB (OG417_46345).
* (S)-3-Methyl-2-oxopentanoic acid + Enzyme N6-(lipoyl)lysine <=> [Dihydrolipoyllysine-residue (2-methylpropanoyl)transferase] S-(2-methylbutanoyl)dihydrolipoyllysine + CO2 (R04225, EC 1.2.4.4). Catalysed by 2-oxoisovalerate dehydrogenase E1 component subunit alpha: pdhA (OG417_04325), OG417_32390, pdhA (OG417_36815); 2-oxoisovalerate dehydrogenase E1 component subunit beta: OG417_04330, OG417_32395.
* Prephytoene diphosphate <=> all-trans-Phytoene + Diphosphate (R07270, EC 2.5.1.32). Catalysed by 15-cis-phytoene synthase: OG417_12410, hpnD.
* Enzyme N6-(dihydrolipoyl)lysine + NAD+ <=> Enzyme N6-(lipoyl)lysine + NADH + H+ (R07618, EC 1.8.1.4). Catalysed by dihydrolipoyl dehydrogenase: lpdA.
* Long-chain acyl-[acyl-carrier protein] + NAD+ <=> Long-chain trans-2-enoyl-[acyl-carrier protein] + NADH + H+ (R13261, EC 1.3.1.118). Catalysed by meromycolic acid enoyl-[acyl-carrier protein] reductase: fabI.

## Other genes on the map
* ppdK (OG417_18615): pyruvate, phosphate dikinase [K01006; EC 2.7.9.1]
* plsX (OG417_45800): phosphate acyltransferase PlsX [K03621; EC 2.3.1.274]
* OG417_42925: flavin reductase family protein [K21297; EC 1.5.1.36]

Name of this pathway: Biosynthesis of secondary metabolites - Actinoallomurus sp. NBC_01490
KEGG pathway actq01110

## Modules complete in this genome
* Valine/isoleucine biosynthesis, pyruvate => valine / 2-oxobutanoate => isoleucine (M00019)
* Tryptophan biosynthesis, chorismate => tryptophan (M00023)
* C10-C20 isoprenoid biosynthesis, bacteria (M00364)
* C10-C20 isoprenoid biosynthesis, archaea (M00365)
* Glyoxylate cycle (M00012)
* Pantothenate biosynthesis, valine/L-aspartate => pantothenate (M00119)
* Threonine biosynthesis, aspartate => homoserine => threonine (M00018)
* C5 isoprenoid biosynthesis, non-mevalonate pathway (M00096)
* Lycopene biosynthesis, geranylgeranyl-PP => lycopene (M00097)
* Leucine biosynthesis, 2-oxoisovalerate => 2-oxoisocaproate (M00432)
* Siroheme biosynthesis, glutamyl-tRNA => siroheme (M00846)
* Ornithine-ammonia cycle (M00978)

## Related pathways
* Glycolysis / Gluconeogenesis; Citrate cycle (TCA cycle); Pentose phosphate pathway; Ascorbate and aldarate metabolism; Ubiquinone and other terpenoid-quinone biosynthesis; Arginine biosynthesis; Purine metabolism; Alanine, aspartate and glutamate metabolism; Glycine, serine and threonine metabolism; Monobactam biosynthesis; Cysteine and methionine metabolism; Valine, leucine and isoleucine degradation; Valine, leucine and isoleucine biosynthesis; Lysine biosynthesis; Penicillin and cephalosporin biosynthesis; Carbapenem biosynthesis; Histidine metabolism; Tryptophan metabolism; Phenylalanine, tyrosine and tryptophan biosynthesis; Novobiocin biosynthesis; Staurosporine biosynthesis; Phenazine biosynthesis; Cyanoamino acid metabolism; Starch and sucrose metabolism; Streptomycin biosynthesis; Polyketide sugar unit biosynthesis; Acarbose and validamycin biosynthesis; Glycerophospholipid metabolism; alpha-Linolenic acid metabolism; Glyoxylate and dicarboxylate metabolism; Butanoate metabolism; Riboflavin metabolism; Pantothenate and CoA biosynthesis; Porphyrin metabolism; Terpenoid backbone biosynthesis; Carotenoid biosynthesis; Sesquiterpenoid and triterpenoid biosynthesis; Biosynthesis of various alkaloids; Biosynthesis of various antibiotics; Biosynthesis of various plant secondary metabolites; Biosynthesis of siderophore group nonribosomal peptides; Biosynthesis of vancomycin group antibiotics; Biosynthesis of type II polyketide products; Biosynthesis of enediyne antibiotics
